Glycine and Serine Metabolism in Escherichia coli str. K-12 substr. MG1655
Subsystem of eco_living2 (igem2016-uoft-drylab/gol_FBA), a genome-scale metabolic model of Escherichia coli str. K-12 substr. MG1655. It holds 14 reactions and 15 genes.

- D-Serine + NADP+ <=> 2-Aminomalonate semialdehyde + NADPH + H+ in the cytoplasm. D-serine dehydrogenase, encoded by ydfG.
- L-Serine + NADP+ <=> 2-Aminomalonate semialdehyde + NADPH + H+ in the cytoplasm. L-serine dehydrogenase (EC 1.1.1.276), encoded by ydfG.
- ATP + (R)-Glycerate => D-Glycerate 2-phosphate + ADP + H+ in the cytoplasm. glycerate kinase (EC 2.7.1.31), encoded by garK.
- N-Methyltryptophan + H2O + O2 => Formaldehyde + L-Tryptophan + Hydrogen peroxide in the cytoplasm. N-methyltryptophan oxidase (EC 1.5.3.2), encoded by solA.
- 3-Phospho-D-glycerate + NAD+ => NADH + 3-Phosphohydroxypyruvate + H+ in the cytoplasm. phosphoglycerate dehydrogenase (EC 1.1.1.95), encoded by serA.
- 3-Phosphohydroxypyruvate + L-Glutamate => 2-Oxoglutarate + O-Phospho-L-serine in the cytoplasm. phosphoserine transaminase (EC 2.6.1.52), encoded by serC.
- H2O + O-Phospho-L-serine => L-Serine + Phosphate in the cytoplasm. phosphoserine phosphatase (L-serine) (EC 3.1.3.3), encoded by serB.
- 5,6,7,8-Tetrahydrofolate + L-Serine <=> 5,10-Methylenetetrahydrofolate + Glycine + H2O in the cytoplasm. glycine hydroxymethyltransferase, reversible (EC 2.1.2.1), encoded by glyA.
- Glycine + Acetyl-CoA <=> CoA + L-2-Amino-3-oxobutanoate in the cytoplasm. glycine C-acetyltransferase (EC 2.3.1.29), encoded by kbl.
- L-Serine => Ammonium + Pyruvate in the cytoplasm. L-serine deaminase (EC 4.3.1.17), encoded by tdcG or sdaA or sdaB or tnaA.
- O-Phospho-L-serine + H2O => L-Serine + Phosphate in the periplasm. phospho-L-serine phosphatase (periplasmic) (EC 3.1.3.3), encoded by aphA.
- Sarcosine + O2 + H2O => Formaldehyde + Glycine + Hydrogen peroxide in the cytoplasm. sarcosine oxidase (EC 1.5.3.1), encoded by solA.
- D-Serine => Ammonium + Pyruvate in the cytoplasm. D-serine deaminase (EC 4.3.1.18), encoded by dsdA.
- L-Threonine + NAD+ => NADH + L-2-Amino-3-oxobutanoate + H+ in the cytoplasm. L-threonine dehydrogenase (EC 1.1.1.103), encoded by tdh.

Genes: ydfG, glyA, kbl, garK, solA, serA, serC, serB, aphA, dsdA, tdcG, sdaA, sdaB, tnaA, tdh